One subsystem of AGORA2 Streptococcus pneumoniae GA43380, a genome-scale metabolic model of Streptococcus pneumoniae GA43380, version 2.01: 3 reactions and 1 gene.

1. Myo-Inositol 1-Phosphatase, EC 3.1.3.25
   H2O + 1D-myo-inositol 1-phosphate(2-) -> myo-inositol + phosphate  (cytosol)
   Genes: SPAR78_RS09840

2. Myo-Inositol 3-Phosphatase, EC 3.1.3.25
   H2O + 1D-myo-inositol 3-phosphate(2-) -> myo-inositol + phosphate  (cytosol)
   Genes: SPAR78_RS09840

3. Myo-Inositol 4-Phosphatase, EC 3.1.3.25
   H2O + 1D-myo-inositol 4-phosphate(2-) -> myo-inositol + phosphate  (cytosol)
   Genes: SPAR78_RS09840

Subsystem: Inositol phosphate metabolism